Folate mitochondrial in Homo sapiens
Subsystem of S1SBMLmodel (Benjamin-Reyes-S/MitoCore-curation-workflow), a genome-scale metabolic model of Homo sapiens. It holds 19 reactions and 8 genes.

1. FTHFDHm MitoCore 10-Formyltetrahydrofolate + NADP+ + H2O --> Tetrahydrofolate + CO2 + NADPH + H+, EC 1.5.1.6
   10-Formyltetrahydrofolate [mitochondrion] + H2O [mitochondrion] + NADP [mitochondrion] + 0.0283893 prot_pool pseudometabolite for unmeasured proteins [autoPACMEN] → H [mitochondrion] + NADPH [mitochondrion] + CO2 [mitochondrion] + Tetrahydrofolate [mitochondrion]
   Genes: ALDH1L2 or ALDH1L1

2. r0226 Dihydrofolate + NADPH + H+ --> Tetrahydrofolate + NADP+, EC 1.5.1.3
   NADP [mitochondrion] + Tetrahydrofolate [mitochondrion] + 0.000238367 prot_pool pseudometabolite for unmeasured proteins [autoPACMEN] → H [mitochondrion] + NADPH [mitochondrion] + Dihydrofolate [mitochondrion]
   Genes: DHFR2 or DHFR

3. r0514 Folate + NADPH + H+ --> Dihydrofolate + NADP+, EC 1.5.1.3, 1.5.1.33
   NADP [mitochondrion] + Dihydrofolate [mitochondrion] + 0.00050933 prot_pool pseudometabolite for unmeasured proteins [autoPACMEN] → NADPH [mitochondrion] + Folate [mitochondrion]
   Genes: DHFR2 or DHFR

4. r0514 Folate + NADPH + H+ --> Dihydrofolate + NADP+, EC 1.5.1.3, 1.5.1.33
   NADPH [mitochondrion] + Folate [mitochondrion] + 0.00164391 prot_pool pseudometabolite for unmeasured proteins [autoPACMEN] → NADP [mitochondrion] + Dihydrofolate [mitochondrion]
   Genes: DHFR2 or DHFR

5. r0226 Dihydrofolate + NADPH + H+ --> Tetrahydrofolate + NADP+, EC 1.5.1.3
   H [mitochondrion] + NADPH [mitochondrion] + Dihydrofolate [mitochondrion] + 0.0018918 prot_pool pseudometabolite for unmeasured proteins [autoPACMEN] → NADP [mitochondrion] + Tetrahydrofolate [mitochondrion]
   Genes: DHFR2 or DHFR

6. FTHFLm Tetrahydrofolate + Formate + ATP --> ADP + Orthophosphate + 10-Formyltetrahydrofolate, EC 6.3.4.3
   ATP [mitochondrion] + Tetrahydrofolate [mitochondrion] + Formate [mitochondrion] + 4.56871e-05 Pseudo-metabolite of protein ENSG00000120254 [sMOMENT] + 0.00483324 prot_pool pseudometabolite for unmeasured proteins [autoPACMEN] → 10-Formyltetrahydrofolate [mitochondrion] + ADP [mitochondrion] + Orthophosphate [mitochondrion] + arm reaction metabolite for splitting of FTHFLm forward [sMOMENT]
   Genes: MTHFD1L

7. MTHFCm 5,10-Methenyltetrahydrofolate + H2O --> 10-Formyltetrahydrofolate + H+, EC 3.5.4.9, 1.5.1.15
   10-Formyltetrahydrofolate [mitochondrion] + H [mitochondrion] + 0.00255114 prot_pool pseudometabolite for unmeasured proteins [autoPACMEN] → H2O [mitochondrion] + 5,10-Methenyltetrahydrofolate [mitochondrion] + arm reaction metabolite for splitting of MTHFCm [sMOMENT]
   Genes: MTHFD2L or MTHFD2

8. MTHFD2m 5,10-Methylenetetrahydrofolate + NAD+ --> 5,10-Methenyltetrahydrofolate + NADH, EC 1.5.1.15, 1.5.1.5
   NADH [mitochondrion] + 5,10-Methenyltetrahydrofolate [mitochondrion] + 0.00161957 prot_pool pseudometabolite for unmeasured proteins [autoPACMEN] → NAD [mitochondrion] + 5,10-Methylenetetrahydrofolate [mitochondrion]
   Genes: MTHFD2L or MTHFD2

9. MTHFD2m 5,10-Methylenetetrahydrofolate + NAD+ --> 5,10-Methenyltetrahydrofolate + NADH, EC 1.5.1.15, 1.5.1.5
   NAD [mitochondrion] + 5,10-Methylenetetrahydrofolate [mitochondrion] + 0.00161957 prot_pool pseudometabolite for unmeasured proteins [autoPACMEN] → NADH [mitochondrion] + 5,10-Methenyltetrahydrofolate [mitochondrion]
   Genes: MTHFD2L or MTHFD2 Closed in the default model.

10. MTHFDm 5,10-Methylenetetrahydrofolate + NADP+ --> 5,10-Methenyltetrahydrofolate + NADPH, EC 1.5.1.5, 1.5.1.15
   NADPH [mitochondrion] + 5,10-Methenyltetrahydrofolate [mitochondrion] + 0.00161957 prot_pool pseudometabolite for unmeasured proteins [autoPACMEN] → NADP [mitochondrion] + 5,10-Methylenetetrahydrofolate [mitochondrion] + arm reaction metabolite for splitting of MTHFDm [sMOMENT]
   Genes: MTHFD2L

11. MTHFDm 5,10-Methylenetetrahydrofolate + NADP+ --> 5,10-Methenyltetrahydrofolate + NADPH, EC 1.5.1.5, 1.5.1.15
   NADP [mitochondrion] + 5,10-Methylenetetrahydrofolate [mitochondrion] + 0.00161957 prot_pool pseudometabolite for unmeasured proteins [autoPACMEN] → NADPH [mitochondrion] + 5,10-Methenyltetrahydrofolate [mitochondrion] + arm reaction metabolite for splitting of MTHFDm forward [sMOMENT]
   Genes: MTHFD2L Closed in the default model.

12. MTHFDm 5,10-Methylenetetrahydrofolate + NADP+ --> 5,10-Methenyltetrahydrofolate + NADPH, EC 1.5.1.5, 1.5.1.15
   NADPH [mitochondrion] + 5,10-Methenyltetrahydrofolate [mitochondrion] + 4.34028e-05 Pseudo-metabolite of protein ENSG00000100714 [sMOMENT] + 0.00440673 prot_pool pseudometabolite for unmeasured proteins [autoPACMEN] → NADP [mitochondrion] + 5,10-Methylenetetrahydrofolate [mitochondrion] + arm reaction metabolite for splitting of MTHFDm [sMOMENT]
   Genes: MTHFD1

13. MTHFDm 5,10-Methylenetetrahydrofolate + NADP+ --> 5,10-Methenyltetrahydrofolate + NADPH, EC 1.5.1.5, 1.5.1.15
   NADP [mitochondrion] + 5,10-Methylenetetrahydrofolate [mitochondrion] + 4.34028e-05 Pseudo-metabolite of protein ENSG00000100714 [sMOMENT] + 0.00440673 prot_pool pseudometabolite for unmeasured proteins [autoPACMEN] → NADPH [mitochondrion] + 5,10-Methenyltetrahydrofolate [mitochondrion] + arm reaction metabolite for splitting of MTHFDm forward [sMOMENT]
   Genes: MTHFD1 Closed in the default model.

14. MTHFCm 5,10-Methenyltetrahydrofolate + H2O --> 10-Formyltetrahydrofolate + H+, EC 3.5.4.9, 1.5.1.15
   H2O [mitochondrion] + 5,10-Methenyltetrahydrofolate [mitochondrion] + 0.00255114 prot_pool pseudometabolite for unmeasured proteins [autoPACMEN] → 10-Formyltetrahydrofolate [mitochondrion] + H [mitochondrion] + arm reaction metabolite for splitting of MTHFCm forward [sMOMENT]
   Genes: MTHFD2L or MTHFD2

15. MTHFCm 5,10-Methenyltetrahydrofolate + H2O --> 10-Formyltetrahydrofolate + H+, EC 3.5.4.9, 1.5.1.15
   10-Formyltetrahydrofolate [mitochondrion] + H [mitochondrion] + 6.83677e-05 Pseudo-metabolite of protein ENSG00000100714 [sMOMENT] + 0.00694144 prot_pool pseudometabolite for unmeasured proteins [autoPACMEN] → H2O [mitochondrion] + 5,10-Methenyltetrahydrofolate [mitochondrion] + arm reaction metabolite for splitting of MTHFCm [sMOMENT]
   Genes: MTHFD1

16. MTHFCm 5,10-Methenyltetrahydrofolate + H2O --> 10-Formyltetrahydrofolate + H+, EC 3.5.4.9, 1.5.1.15
   H2O [mitochondrion] + 5,10-Methenyltetrahydrofolate [mitochondrion] + 6.83677e-05 Pseudo-metabolite of protein ENSG00000100714 [sMOMENT] + 0.00694144 prot_pool pseudometabolite for unmeasured proteins [autoPACMEN] → 10-Formyltetrahydrofolate [mitochondrion] + H [mitochondrion] + arm reaction metabolite for splitting of MTHFCm forward [sMOMENT]
   Genes: MTHFD1

17. FTHFLm Tetrahydrofolate + Formate + ATP --> ADP + Orthophosphate + 10-Formyltetrahydrofolate, EC 6.3.4.3
   10-Formyltetrahydrofolate [mitochondrion] + ADP [mitochondrion] + Orthophosphate [mitochondrion] + 4.56871e-05 Pseudo-metabolite of protein ENSG00000120254 [sMOMENT] + 0.00483324 prot_pool pseudometabolite for unmeasured proteins [autoPACMEN] → ATP [mitochondrion] + Tetrahydrofolate [mitochondrion] + Formate [mitochondrion] + arm reaction metabolite for splitting of FTHFLm [sMOMENT]
   Genes: MTHFD1L

18. FTHFLm Tetrahydrofolate + Formate + ATP --> ADP + Orthophosphate + 10-Formyltetrahydrofolate, EC 6.3.4.3
   ATP [mitochondrion] + Tetrahydrofolate [mitochondrion] + Formate [mitochondrion] + 4.56871e-05 Pseudo-metabolite of protein ENSG00000100714 [sMOMENT] + 0.00463866 prot_pool pseudometabolite for unmeasured proteins [autoPACMEN] → 10-Formyltetrahydrofolate [mitochondrion] + ADP [mitochondrion] + Orthophosphate [mitochondrion] + arm reaction metabolite for splitting of FTHFLm forward [sMOMENT]
   Genes: MTHFD1

19. FTHFLm Tetrahydrofolate + Formate + ATP --> ADP + Orthophosphate + 10-Formyltetrahydrofolate, EC 6.3.4.3
   10-Formyltetrahydrofolate [mitochondrion] + ADP [mitochondrion] + Orthophosphate [mitochondrion] + 4.56871e-05 Pseudo-metabolite of protein ENSG00000100714 [sMOMENT] + 0.00463866 prot_pool pseudometabolite for unmeasured proteins [autoPACMEN] → ATP [mitochondrion] + Tetrahydrofolate [mitochondrion] + Formate [mitochondrion] + arm reaction metabolite for splitting of FTHFLm [sMOMENT]
   Genes: MTHFD1